Metabolic pathways - Viridibacillus arvi (part 6 of 7)
KEGG pathway vij01100
Organism: Viridibacillus arvi (Prokaryotes > Bacteria > Bacilli > Viridibacillus)
Derived from the reference map by orthology, which does not show that the pathway is active here.

[Further reactions]
2-Oxobutanoate <=> 2-(alpha-Hydroxypropyl)thiamine diphosphate. 2-Oxobutanoate + Thiamin diphosphate <=> 2-(alpha-Hydroxypropyl)thiamine diphosphate + CO2 (R10996, EC 1.2.4.4). Catalysed by 2-oxoisovalerate dehydrogenase E1 component subunit alpha: JNUCC6_07315; 2-oxoisovalerate dehydrogenase E1 component subunit beta: JNUCC6_07310.
2-(alpha-Hydroxypropyl)thiamine diphosphate <=> Enzyme N6-(S-propyldihydrolipoyl)lysine. 2-(alpha-Hydroxypropyl)thiamine diphosphate + Enzyme N6-(lipoyl)lysine <=> Enzyme N6-(S-propyldihydrolipoyl)lysine + Thiamin diphosphate (R10997, EC 1.2.4.4). Catalysed by 2-oxoisovalerate dehydrogenase E1 component subunit alpha: JNUCC6_07315; 2-oxoisovalerate dehydrogenase E1 component subunit beta: JNUCC6_07310.
(S)-3-Methyl-2-oxopentanoic acid <=> L-Isoleucine. L-Isoleucine + NAD+ + H2O <=> (S)-3-Methyl-2-oxopentanoic acid + Ammonia + NADH + H+ (R02196, EC 1.4.1.9). Catalysed by leucine dehydrogenase: JNUCC6_07325.
(S)-3-Methyl-2-oxopentanoic acid <=> [Dihydrolipoyllysine-residue (2-methylpropanoyl)transferase] S-(2-methylbutanoyl)dihydrolipoyllysine. (S)-3-Methyl-2-oxopentanoic acid + Enzyme N6-(lipoyl)lysine <=> [Dihydrolipoyllysine-residue (2-methylpropanoyl)transferase] S-(2-methylbutanoyl)dihydrolipoyllysine + CO2 (R04225, EC 1.2.4.4). Catalysed by 2-oxoisovalerate dehydrogenase E1 component subunit alpha: JNUCC6_07315; 2-oxoisovalerate dehydrogenase E1 component subunit beta: JNUCC6_07310.
(S)-2-Methylbutanoyl-CoA <=> [Dihydrolipoyllysine-residue (2-methylpropanoyl)transferase] S-(2-methylbutanoyl)dihydrolipoyllysine. (S)-2-Methylbutanoyl-CoA + Enzyme N6-(dihydrolipoyl)lysine <=> CoA + [Dihydrolipoyllysine-residue (2-methylpropanoyl)transferase] S-(2-methylbutanoyl)dihydrolipoyllysine (R03174, EC 2.3.1.168). Catalysed by 2-oxoisovalerate dehydrogenase E2 component (dihydrolipoyl transacylase): JNUCC6_07305.
D-Fructose <=> D-Fructose 6-phosphate. ATP + D-Fructose <=> ADP + D-Fructose 6-phosphate (R00760, EC 2.7.1.4). Catalysed by fructokinase: JNUCC6_15750, JNUCC6_21855.
D-Fructose 1-phosphate <=> Glycerone phosphate. D-Fructose 1-phosphate <=> Glycerone phosphate + D-Glyceraldehyde (R02568, EC 4.1.2.13). Catalysed by fructose-bisphosphate aldolase, class II: JNUCC6_17500.
D-Fructose 1-phosphate <=> D-Fructose 1,6-bisphosphate. ATP + D-Fructose 1-phosphate <=> ADP + D-Fructose 1,6-bisphosphate (R13203, EC 2.7.1.56). Catalysed by 1-phosphofructokinase: pfkB (JNUCC6_05940).
D-Fructose <=> D-Fructose 1-phosphate. Protein N(pi)-phospho-L-histidine + D-Fructose <=> Protein histidine + D-Fructose 1-phosphate (R03232, EC 2.7.1.202). Catalysed by fructose PTS system EIIBC or EIIC component: JNUCC6_05935.
alpha-D-Glucose <=> beta-D-Glucose (R01602, EC 5.1.3.3). Catalysed by aldose 1-epimerase: JNUCC6_16290.
beta-D-Glucose <=> beta-D-Glucose 6-phosphate. ATP + beta-D-Glucose <=> ADP + beta-D-Glucose 6-phosphate (R01600, EC 2.7.1.2). Catalysed by glucokinase: JNUCC6_02330.
alpha-D-Glucose 6-phosphate <=> alpha-D-Glucose. Protein N(pi)-phospho-L-histidine + D-Glucose <=> Protein histidine + alpha-D-Glucose 6-phosphate (R02738, EC 2.7.1.199). Catalysed by sugar PTS system EIIA component: JNUCC6_06175.
CTP <=> CMP. CTP + H2O <=> CMP + Diphosphate (R00515, EC 3.6.1.-). Catalysed by nucleoside triphosphate pyrophosphatase: maf (JNUCC6_01665), JNUCC6_08885.
CMP <=> Cytidine. CMP + H2O <=> Cytidine + Orthophosphate (R00511, EC 3.1.3.5). Catalysed by 5'-nucleotidase: JNUCC6_10670.
Cytidine <=> Uridine. Cytidine + H2O <=> Uridine + Ammonia (R01878, EC 3.5.4.5). Catalysed by cytidine deaminase: JNUCC6_08255.
Uracil <=> Pseudouridine 5'-phosphate. Uracil + D-Ribose 5-phosphate <=> Pseudouridine 5'-phosphate + H2O (R01055, EC 4.2.1.70). Catalysed by pseudouridylate synthase: JNUCC6_11855.
Cytidine <=> Cytosine. Cytidine + Orthophosphate <=> Cytosine + alpha-D-Ribose 1-phosphate (R02296, EC 2.4.2.2). Catalysed by pyrimidine-nucleoside phosphorylase: JNUCC6_20800.
CMP <=> Cytidine. ATP + Cytidine <=> ADP + CMP (R00513, EC 2.7.1.48). Catalysed by uridine kinase: JNUCC6_05880, udk (JNUCC6_08540), JNUCC6_08620.
CMP <=> Cytidine. UTP + Cytidine <=> UDP + CMP (R00516). Catalysed by uridine kinase: JNUCC6_05880, udk, JNUCC6_08620.
CMP <=> Cytidine. GTP + Cytidine <=> GDP + CMP (R00517, EC 2.7.1.48). Catalysed by uridine kinase: JNUCC6_05880, udk, JNUCC6_08620.
CMP <=> Cytidine. dATP + Cytidine <=> dADP + CMP (R01548). Catalysed by uridine kinase: JNUCC6_05880, udk, JNUCC6_08620.
CMP <=> Cytidine. dGTP + Cytidine <=> dGDP + CMP (R02091). Catalysed by uridine kinase: JNUCC6_05880, udk, JNUCC6_08620.
CMP <=> Cytidine. dCTP + Cytidine <=> dCDP + CMP (R02371). Catalysed by uridine kinase: JNUCC6_05880, udk, JNUCC6_08620.
CMP <=> Cytidine. dUTP + Cytidine <=> dUDP + CMP (R02372). Catalysed by uridine kinase: JNUCC6_05880, udk, JNUCC6_08620.
CDP <=> CMP. ATP + CMP <=> ADP + CDP (R00512, EC 2.7.4.25). Catalysed by CMP/dCMP kinase: JNUCC6_21205.
dUDP <=> dUMP. ATP + dUMP <=> ADP + dUDP (R02098, EC 2.7.4.9). Catalysed by dTMP kinase: JNUCC6_14415.
dUMP <=> dCMP. dCMP + H2O <=> dUMP + Ammonia (R01663, EC 3.5.4.12). Catalysed by dCMP deaminase: JNUCC6_08460.
Glutaryl-CoA <=> Glutaconyl-1-CoA. Glutaryl-CoA + Acceptor <=> Glutaconyl-1-CoA + Reduced acceptor (R05579, EC 1.3.99.32). Catalysed by glutaryl-CoA dehydrogenase (non-decarboxylating): JNUCC6_16920.
D-Lysine <=> 6-Amino-2-oxohexanoate. D-Lysine + 2-Oxo acid <=> 6-Amino-2-oxohexanoate + D-Amino acid (R02851, EC 2.6.1.21). Catalysed by D-alanine transaminase: dat.
L-Serine <=> D-Serine (R00589, EC 5.1.1.10). Catalysed by amino-acid racemase: JNUCC6_00130.
D-Serine <=> Pyruvate. D-Serine <=> Pyruvate + Ammonia (R00221, EC 4.3.1.18). Catalysed by D-serine dehydratase: JNUCC6_06425.
L-Serine <=> Dehydroalanine. L-Serine <=> Dehydroalanine + H2O (R00590, EC 4.3.1.17). Catalysed by L-serine dehydratase: sdaAB, sdaAA.
L-Serine <=> 5,10-Methylenetetrahydromethanopterin. L-Serine + 5,6,7,8-Tetrahydromethanopterin <=> 5,10-Methylenetetrahydromethanopterin + Glycine + H2O (R09099, EC 2.1.2.1). Catalysed by glycine hydroxymethyltransferase: JNUCC6_17585.
D-Glycerate <=> 2-Hydroxy-3-oxopropanoate. D-Glycerate + NAD+ <=> 2-Hydroxy-3-oxopropanoate + NADH + H+ (R01745, EC 1.1.1.60). Catalysed by 2-hydroxy-3-oxopropionate reductase: garR (JNUCC6_12515).
D-Glycerate <=> 2-Hydroxy-3-oxopropanoate. D-Glycerate + NADP+ <=> 2-Hydroxy-3-oxopropanoate + NADPH + H+ (R01747, EC 1.1.1.60). Catalysed by 2-hydroxy-3-oxopropionate reductase: garR.
Uroporphyrinogen I <=> Coproporphyrinogen I. Uroporphyrinogen I <=> Coproporphyrinogen I + 4 CO2 (R04972, EC 4.1.1.37). Catalysed by uroporphyrinogen decarboxylase: hemE.
Heme <=> Heme O. Heme + H2O + trans,trans-Farnesyl diphosphate <=> Heme O + Diphosphate (R07411, EC 2.5.1.141). Catalysed by heme o synthase: JNUCC6_06810, JNUCC6_19310.
Heme O <=> Heme A. Heme O + H2O + 2 Acceptor <=> Heme A + 2 Reduced acceptor (R07412, EC 1.17.99.9). Catalysed by heme a synthase: JNUCC6_19305.
L-Proline <=> Hydroxyproline. L-Proline + 2-Oxoglutarate + Oxygen <=> Hydroxyproline + Succinate + CO2 (R01252, EC 1.14.11.2). Catalysed by prolyl 4-hydroxylase: JNUCC6_02270.
Hydroxyproline <=> L-1-Pyrroline-3-hydroxy-5-carboxylate. Hydroxyproline + NAD+ <=> L-1-Pyrroline-3-hydroxy-5-carboxylate + NADH + H+ (R03291, EC 1.5.1.2). Catalysed by pyrroline-5-carboxylate reductase: proC.
Hydroxyproline <=> L-1-Pyrroline-3-hydroxy-5-carboxylate. Hydroxyproline + NADP+ <=> L-1-Pyrroline-3-hydroxy-5-carboxylate + NADPH + H+ (R03293, EC 1.5.1.2). Catalysed by pyrroline-5-carboxylate reductase: proC.
L-Proline <=> D-Proline (R01255, EC 5.1.1.4). Catalysed by proline racemase: JNUCC6_11570, JNUCC6_12430, JNUCC6_12435.
alpha-D-Ribose 1-phosphate <=> D-Ribose 5-phosphate (R01057, EC 5.4.2.7). Catalysed by phosphopentomutase: deoB (JNUCC6_20795).
UMP <=> UTP. UTP + H2O <=> UMP + Diphosphate (R00662, EC 3.6.1.-). Catalysed by nucleoside triphosphate pyrophosphatase: maf, JNUCC6_08885.
UMP <=> Uridine. UMP + H2O <=> Uridine + Orthophosphate (R00963, EC 3.1.3.5). Catalysed by 5'-nucleotidase: JNUCC6_10670.
UMP <=> Uracil. UMP + Diphosphate <=> Uracil + 5-Phospho-alpha-D-ribose 1-diphosphate (R00966, EC 2.4.2.9). Catalysed by uracil phosphoribosyltransferase: upp (JNUCC6_17595); pyrimidine operon attenuation protein / uracil phosphoribosyltransferase: pyrR (JNUCC6_19615).
UMP <=> Uridine. UTP + Uridine <=> UDP + UMP (R00967). Catalysed by uridine kinase: JNUCC6_05880, udk, JNUCC6_08620.
UMP <=> Uridine. GTP + Uridine <=> GDP + UMP (R00968, EC 2.7.1.48). Catalysed by uridine kinase: JNUCC6_05880, udk, JNUCC6_08620.
UMP <=> Uridine. ITP + Uridine <=> IDP + UMP (R00970). Catalysed by uridine kinase: JNUCC6_05880, udk, JNUCC6_08620.
UMP <=> Uridine. dGTP + Uridine <=> dGDP + UMP (R01880). Catalysed by uridine kinase: JNUCC6_05880, udk, JNUCC6_08620.
UMP <=> Uridine. dTTP + Uridine <=> dTDP + UMP (R02097). Catalysed by uridine kinase: JNUCC6_05880, udk, JNUCC6_08620.
UMP <=> Uridine. dCTP + Uridine <=> dCDP + UMP (R02327). Catalysed by uridine kinase: JNUCC6_05880, udk, JNUCC6_08620.
UMP <=> Uridine. dUTP + Uridine <=> dUDP + UMP (R02332). Catalysed by uridine kinase: JNUCC6_05880, udk, JNUCC6_08620.
Thiamin diphosphate <=> Thiamin monophosphate. Thiamin diphosphate + H2O <=> Thiamin monophosphate + Orthophosphate (R00615, EC 3.6.1.-). Catalysed by ribosome biogenesis GTPase / thiamine phosphate phosphatase: rsgA.
Thiamin diphosphate <=> Thiamin triphosphate. Thiamin diphosphate + ADP <=> Thiamin triphosphate + AMP (R11319, EC 2.7.4.3). Catalysed by adenylate kinase: JNUCC6_15530.
Inositol 1-phosphate <=> myo-Inositol. Inositol 1-phosphate + H2O <=> myo-Inositol + Orthophosphate (R01185, EC 3.1.3.25). Catalysed by myo-inositol-1(or 4)-monophosphatase: JNUCC6_19260.
Links Menaquinol and Menaquinone. 2 Menaquinol + Oxygen + n H+ <=> 2 Menaquinone + 2 H2O + n H+ (R09492, EC 7.1.1.5). Catalysed by cytochrome aa3-600 menaquinol oxidase subunit II: qoxA (JNUCC6_19200); cytochrome aa3-600 menaquinol oxidase subunit I: qoxB (JNUCC6_19205); cytochrome aa3-600 menaquinol oxidase subunit III: qoxC (JNUCC6_19210); cytochrome aa3-600 menaquinol oxidase subunit IV: qoxD (JNUCC6_19215).
Menaquinone <=> Menaquinol. Menaquinone + H+ + NADH <=> Menaquinol + NAD+ (R02964, EC 1.6.5.2). Catalysed by NAD(P)H dehydrogenase (quinone): JNUCC6_02065.
2-Polyprenyl-6-methoxy-1,4-benzoquinone <=> 2-Polyprenyl-3-methyl-6-methoxy-1,4-benzoquinone. 2-Polyprenyl-6-methoxy-1,4-benzoquinone + S-Adenosyl-L-methionine <=> 2-Polyprenyl-3-methyl-6-methoxy-1,4-benzoquinone + S-Adenosyl-L-homocysteine (R08774). Catalysed by demethylmenaquinone methyltransferase / 2-methoxy-6-polyprenyl-1,4-benzoquinol methylase: JNUCC6_21265.
Links Ubiquinol and Ubiquinone. 2 Ubiquinol + Oxygen + 4 H+ <=> 2 Ubiquinone + 2 H2O + 4 H+ (R11325, EC 7.1.1.7). Catalysed by cytochrome bd ubiquinol oxidase subunit I: JNUCC6_12100; cytochrome bd ubiquinol oxidase subunit II: JNUCC6_12095.
L-Homocysteine <=> Hydrogen sulfide. L-Homocysteine + H2O <=> Hydrogen sulfide + Ammonia + 2-Oxobutanoate (R01283, EC 4.4.1.2). Catalysed by cystathionine gamma-lyase / homocysteine desulfhydrase: JNUCC6_21815.
meso-2,6-Diaminoheptanedioate <=> UDP-N-acetylmuramoyl-L-alanyl-gamma-D-glutamyl-meso-2,6-diaminopimelate. ATP + UDP-N-acetylmuramoyl-L-alanyl-D-glutamate + meso-2,6-Diaminoheptanedioate <=> ADP + Orthophosphate + UDP-N-acetylmuramoyl-L-alanyl-gamma-D-glutamyl-meso-2,6-diaminopimelate (R02788, EC 6.3.2.13). Catalysed by UDP-N-acetylmuramoyl-L-alanyl-D-glutamate--2,6-diaminopimelate ligase: JNUCC6_01155, JNUCC6_19365.
UDP-N-acetylmuramoyl-L-alanyl-gamma-D-glutamyl-meso-2,6-diaminopimelate <=> UDP-N-acetylmuramoyl-L-alanyl-D-glutamyl-6-carboxy-L-lysyl-D-alanyl-D-alanine. ATP + UDP-N-acetylmuramoyl-L-alanyl-gamma-D-glutamyl-meso-2,6-diaminopimelate + D-Alanyl-D-alanine <=> ADP + Orthophosphate + UDP-N-acetylmuramoyl-L-alanyl-D-glutamyl-6-carboxy-L-lysyl-D-alanyl-D-alanine (R04617, EC 6.3.2.10). Catalysed by UDP-N-acetylmuramoyl-tripeptide--D-alanyl-D-alanine ligase: JNUCC6_12795.
UDP-N-acetylmuramoyl-L-alanyl-D-glutamyl-6-carboxy-L-lysyl-D-alanyl-D-alanine <=> Undecaprenyl-diphospho-N-acetylmuramoyl-L-alanyl-D-glutamyl-meso-2,6-diaminopimeloyl-D-alanyl-D-alanine. UDP-N-acetylmuramoyl-L-alanyl-D-glutamyl-6-carboxy-L-lysyl-D-alanyl-D-alanine + di-trans,poly-cis-Undecaprenyl phosphate <=> UMP + Undecaprenyl-diphospho-N-acetylmuramoyl-L-alanyl-D-glutamyl-meso-2,6-diaminopimeloyl-D-alanyl-D-alanine (R05630, EC 2.7.8.13). Catalysed by phospho-N-acetylmuramoyl-pentapeptide-transferase: JNUCC6_19510.
Undecaprenyl-diphospho-N-acetylmuramoyl-L-alanyl-D-glutamyl-meso-2,6-diaminopimeloyl-D-alanyl-D-alanine <=> Undecaprenyl-diphospho-N-acetylmuramoyl-(N-acetylglucosamine)-L-alanyl-D-glutamyl-meso-2,6-diaminopimeloyl-D-alanyl-D-alanine. Undecaprenyl-diphospho-N-acetylmuramoyl-L-alanyl-D-glutamyl-meso-2,6-diaminopimeloyl-D-alanyl-D-alanine + UDP-N-acetyl-alpha-D-glucosamine <=> Undecaprenyl-diphospho-N-acetylmuramoyl-(N-acetylglucosamine)-L-alanyl-D-glutamyl-meso-2,6-diaminopimeloyl-D-alanyl-D-alanine + UDP (R05032, EC 2.4.1.227). Catalysed by UDP-N-acetylglucosamine--N-acetylmuramyl-(pentapeptide) pyrophosphoryl-undecaprenol N-acetylglucosamine transferase: JNUCC6_00405.
D-Glucuronolactone <=> D-Glucarate. D-Glucuronolactone + NAD+ + 2 H2O <=> D-Glucarate + NADH + H+ (R02957, EC 1.2.1.3). Catalysed by aldehyde dehydrogenase (NAD+): JNUCC6_00820, JNUCC6_01965, JNUCC6_12420, JNUCC6_18895, JNUCC6_20805.
2,5-Dioxopentanoate <=> 2-Oxoglutarate. 2,5-Dioxopentanoate + NAD+ + H2O <=> 2-Oxoglutarate + NADH + H+ (R11768, EC 1.2.1.-). Catalysed by alpha-ketoglutaric semialdehyde dehydrogenase: JNUCC6_16875.
L-Xylulose <=> L-Xylulose 1-phosphate. ATP + L-Xylulose <=> ADP + L-Xylulose 1-phosphate (R01902, EC 2.7.1.5). Catalysed by rhamnulokinase: JNUCC6_08325, rhaB (JNUCC6_09145).
L-Arabinose <=> L-Ribulose (R01761, EC 5.3.1.4). Catalysed by L-arabinose isomerase: JNUCC6_09130.
O-Succinyl-L-homoserine <=> 2-Oxobutanoate. O-Succinyl-L-homoserine + H2O <=> 2-Oxobutanoate + Succinate + Ammonia (R00999, EC 2.5.1.48). Catalysed by cystathionine gamma-synthase: JNUCC6_00320.
O-Succinyl-L-homoserine <=> L-Homocysteine. O-Succinyl-L-homoserine + Hydrogen sulfide <=> L-Homocysteine + Succinate (R01288, EC 2.5.1.48). Catalysed by cystathionine gamma-synthase: JNUCC6_00320.
Indole-3-acetaldehyde <=> Indole-3-acetate. Indole-3-acetaldehyde + NAD+ + H2O <=> Indole-3-acetate + NADH + H+ (R02678, EC 1.2.1.3). Catalysed by aldehyde dehydrogenase (NAD+): JNUCC6_00820, JNUCC6_01965, JNUCC6_12420, JNUCC6_18895, JNUCC6_20805.
(Indol-3-yl)acetamide <=> Indole-3-acetate. (Indol-3-yl)acetamide + H2O <=> Indole-3-acetate + Ammonia (R03096, EC 3.5.1.4). Catalysed by amidase: JNUCC6_06330, JNUCC6_12115.
L-Formylkynurenine <=> Formylanthranilate. L-Formylkynurenine + H2O <=> Formylanthranilate + L-Alanine (R03936, EC 3.7.1.3). Catalysed by kynureninase: kynU.
Formylanthranilate <=> Anthranilate. Formylanthranilate + H2O <=> Formate + Anthranilate (R00988, EC 3.5.1.9). Catalysed by arylformamidase: kynB.
Anthranilate <=> L-Kynurenine. L-Kynurenine + H2O <=> Anthranilate + L-Alanine (R00987, EC 3.7.1.3). Catalysed by kynureninase: kynU.
3-Hydroxyanthranilate <=> Cinnavalininate. 2 3-Hydroxyanthranilate + 4 Oxygen <=> Cinnavalininate + 2 Superoxide + 2 Hydrogen peroxide + 2 H+ (R02670, EC 1.11.1.6). Catalysed by catalase: JNUCC6_09060, JNUCC6_12340, JNUCC6_12555, JNUCC6_16305.
Nicotinate D-ribonucleotide <=> Nicotinate. Nicotinate D-ribonucleotide + Diphosphate + ADP + Orthophosphate <=> Nicotinate + 5-Phospho-alpha-D-ribose 1-diphosphate + ATP + H2O + H+ (R01724, EC 6.3.4.21). Catalysed by nicotinate phosphoribosyltransferase: JNUCC6_12310.
Nicotinate D-ribonucleotide <=> Nicotinate D-ribonucleoside. Nicotinate D-ribonucleotide + H2O <=> Nicotinate D-ribonucleoside + Orthophosphate (R03346, EC 3.1.3.5). Catalysed by 5'-nucleotidase: JNUCC6_10670.
Nicotinate D-ribonucleoside <=> Nicotinate. Nicotinate D-ribonucleoside + Orthophosphate <=> Nicotinate + alpha-D-Ribose 1-phosphate + H+ (R02295, EC 2.4.2.1). Catalysed by purine-nucleoside phosphorylase: JNUCC6_05030, JNUCC6_05055; purine-nucleoside phosphorylase: deoD.
NAD+ <=> NADP+. ATP + NAD+ <=> ADP + NADP+ (R00104, EC 2.7.1.23). Catalysed by NAD+ kinase: JNUCC6_18660.
dGDP <=> dGTP. dGTP + Pyruvate <=> dGDP + Phosphoenolpyruvate (R01858, EC 2.7.1.40). Catalysed by pyruvate kinase: pyk.
dGDP <=> dGMP. ATP + dGMP <=> ADP + dGDP (R02090, EC 2.7.4.8). Catalysed by guanylate kinase: gmk.
dCDP <=> dCMP. ATP + dCMP <=> ADP + dCDP (R01665, EC 2.7.4.25). Catalysed by CMP/dCMP kinase: JNUCC6_21205.
4-Methyl-2-oxopentanoate <=> L-Leucine. L-Leucine + H2O + NAD+ <=> 4-Methyl-2-oxopentanoate + Ammonia + NADH + H+ (R01088, EC 1.4.1.9). Catalysed by leucine dehydrogenase: JNUCC6_07325.
Links Enzyme N6-(lipoyl)lysine + 4-Methyl-2-oxopentanoate and [Dihydrolipoyllysine-residue (2-methylpropanoyl)transferase] S-(3-methylbutanoyl)dihydrolipoyllysine. 4-Methyl-2-oxopentanoate + Enzyme N6-(lipoyl)lysine <=> [Dihydrolipoyllysine-residue (2-methylpropanoyl)transferase] S-(3-methylbutanoyl)dihydrolipoyllysine + CO2 (R01702, EC 1.2.4.4). Catalysed by 2-oxoisovalerate dehydrogenase E1 component subunit alpha: JNUCC6_07315; 2-oxoisovalerate dehydrogenase E1 component subunit beta: JNUCC6_07310.
L-Alanine <=> Pyruvate. L-Alanine + NAD+ + H2O <=> Pyruvate + Ammonia + NADH + H+ (R00396, EC 1.4.1.1). Catalysed by alanine dehydrogenase: ald (JNUCC6_09745).
L-Alanine <=> D-Alanine (R00401, EC 5.1.1.1). Catalysed by alanine racemase: alr (JNUCC6_12755).
2,3-Dihydroxytoluene <=> 2-Hydroxy-6-keto-2,4-heptadienoate. 2,3-Dihydroxytoluene + Oxygen <=> 2-Hydroxy-6-keto-2,4-heptadienoate (R04089, EC 1.13.11.2). Catalysed by catechol 2,3-dioxygenase: JNUCC6_13005, JNUCC6_19665.
Formate <=> Oxalate. Oxalate <=> Formate + CO2 (R00522, EC 4.1.1.2). Catalysed by oxalate decarboxylase: JNUCC6_03470.
L-Citrulline <=> L-Arginine. L-Arginine + H2O <=> L-Citrulline + Ammonia (R00552, EC 3.5.3.6). Catalysed by arginine deiminase: JNUCC6_07075.
N(omega)-Hydroxyarginine <=> Nitric oxide. 2 N(omega)-Hydroxyarginine + Reduced flavodoxin + 2 Oxygen <=> 2 L-Citrulline + 2 Nitric oxide + Oxidized flavodoxin + 2 H2O (R11713, EC 1.14.14.47). Catalysed by nitric-oxide synthase, bacterial: JNUCC6_16315.
4-Guanidinobutanamide <=> 4-Guanidinobutanoate. 4-Guanidinobutanamide + H2O <=> 4-Guanidinobutanoate + Ammonia (R03180, EC 3.5.1.4). Catalysed by amidase: JNUCC6_06330, JNUCC6_12115.
L-Arginine <=> D-Arginine (R00567, EC 5.1.1.10). Catalysed by amino-acid racemase: JNUCC6_00130.
D-Arginine <=> 5-Guanidino-2-oxopentanoate. D-Arginine + 2-Oxo acid <=> 5-Guanidino-2-oxopentanoate + D-Amino acid (R02924, EC 2.6.1.21). Catalysed by D-alanine transaminase: dat.
L-Arginine <=> N(omega)-Hydroxyarginine. 2 L-Arginine + 2 Reduced flavodoxin + 2 Oxygen <=> 2 N(omega)-Hydroxyarginine + 2 Oxidized flavodoxin + 2 H2O (R11712, EC 1.14.14.47). Catalysed by nitric-oxide synthase, bacterial: JNUCC6_16315.
L-Citrulline <=> L-Arginine. 2 L-Arginine + 3 Reduced flavodoxin + 4 Oxygen <=> 2 L-Citrulline + 2 Nitric oxide + 3 Oxidized flavodoxin + 4 H2O (R11711, EC 1.14.14.47). Catalysed by nitric-oxide synthase, bacterial: JNUCC6_16315.
Indole <=> L-Tryptophan. L-Serine + Indole <=> L-Tryptophan + H2O (R00674, EC 4.2.1.20). Catalysed by tryptophan synthase alpha chain: JNUCC6_02780; tryptophan synthase beta chain: trpB.
Pyridoxamine phosphate <=> Pyridoxamine. ATP + Pyridoxamine <=> ADP + Pyridoxamine phosphate (R02493, EC 2.7.1.35). Catalysed by pyridoxine kinase: thiD.
O-Phospho-L-serine <=> L-Cysteine. O-Phospho-L-serine + Hydrogen sulfide <=> L-Cysteine + Orthophosphate (R07274, EC 2.5.1.47). Catalysed by cysteine synthase: cysK.
Thiamine <=> 5-(2-Hydroxyethyl)-4-methylthiazole + 4-Amino-5-hydroxymethyl-2-methylpyrimidine. Thiamine + H2O <=> 4-Amino-5-hydroxymethyl-2-methylpyrimidine + 5-(2-Hydroxyethyl)-4-methylthiazole + H+ (R02133, EC 3.5.99.2). Catalysed by thiaminase (transcriptional activator TenA): tenA (JNUCC6_13495).
4-Amino-5-aminomethyl-2-methylpyrimidine <=> 4-Amino-5-hydroxymethyl-2-methylpyrimidine. 4-Amino-5-aminomethyl-2-methylpyrimidine + H2O <=> 4-Amino-5-hydroxymethyl-2-methylpyrimidine + Ammonia (R09993, EC 3.5.99.2). Catalysed by thiaminase (transcriptional activator TenA): tenA.
Thymine <=> Thymidine. Thymidine + Orthophosphate <=> Thymine + 2-Deoxy-D-ribose 1-phosphate (R01570, EC 2.4.2.2). Catalysed by pyrimidine-nucleoside phosphorylase: JNUCC6_20800.
Thymidine <=> dTMP. ATP + Thymidine <=> ADP + dTMP (R01567, EC 2.7.1.21). Catalysed by thymidine kinase: JNUCC6_17530.
dTTP <=> dTMP. dTTP + H2O <=> dTMP + Diphosphate (R11323, EC 3.6.1.-). Catalysed by nucleoside triphosphate pyrophosphatase: maf, JNUCC6_08885.
Thymidine <=> dTMP. dTMP + H2O <=> Thymidine + Orthophosphate (R01569, EC 3.1.3.5). Catalysed by 5'-nucleotidase: JNUCC6_10670.
3-Hydroxypimeloyl-CoA <=> 3-Oxopimeloyl-CoA. 3-Hydroxypimeloyl-CoA + NAD+ <=> 3-Oxopimeloyl-CoA + NADH + H+ (R05305, EC 1.1.1.35). Catalysed by 3-hydroxyacyl-CoA dehydrogenase: JNUCC6_10780.
3-Oxopimeloyl-CoA <=> Glutaryl-CoA. 3-Oxopimeloyl-CoA + CoA <=> Glutaryl-CoA + Acetyl-CoA (R05586, EC 2.3.1.16). Catalysed by acetyl-CoA acyltransferase: JNUCC6_10015, JNUCC6_10775.
Biotin <=> Biotinyl-5'-AMP. ATP + Biotin <=> Diphosphate + Biotinyl-5'-AMP (R01074, EC 6.3.4.15). Catalysed by BirA family transcriptional regulator, biotin operon repressor / biotin---[acetyl-CoA-carboxylase] ligase: JNUCC6_21395.
Biotinyl-5'-AMP <=> Holo-[carboxylase]. Biotinyl-5'-AMP + Apo-[carboxylase] <=> AMP + Holo-[carboxylase] (R05145, EC 6.3.4.15). Catalysed by BirA family transcriptional regulator, biotin operon repressor / biotin---[acetyl-CoA-carboxylase] ligase: JNUCC6_21395.
Urea <=> HCO3-. Urea + 2 H2O <=> HCO3- + 2 Ammonia (R13420, EC 3.5.1.5). Catalysed by urease subunit alpha: ureC (JNUCC6_13865); urease subunit beta: JNUCC6_13860; urease subunit gamma: JNUCC6_13855.
HCO3- <=> CO2. HCO3- + H+ <=> CO2 + H2O (R10092, EC 4.2.1.1). Catalysed by carbonic anhydrase: JNUCC6_11885; carbonic anhydrase: JNUCC6_02785.
Starch <=> Dextrin. Starch <=> Dextrin + Maltose (R02112, EC 3.2.1.133). Catalysed by cyclomaltodextrinase / maltogenic alpha-amylase / neopullulanase: JNUCC6_18525.
Cyclomaltodextrin <=> Maltodextrin. Cyclomaltodextrin + H2O <=> Maltodextrin (R03122, EC 3.2.1.54). Catalysed by cyclomaltodextrinase / maltogenic alpha-amylase / neopullulanase: JNUCC6_18525.
Maltodextrin <=> Maltose. Maltodextrin + H2O <=> Maltose (R11262, EC 3.2.1.133). Catalysed by cyclomaltodextrinase / maltogenic alpha-amylase / neopullulanase: JNUCC6_18525.
Tetrahydrobiopterin <=> 7,8-Dihydrobiopterin. Tetrahydrobiopterin + NADP+ <=> 7,8-Dihydrobiopterin + NADPH + H+ (R11765, EC 1.5.1.3). Catalysed by dihydrofolate reductase: JNUCC6_00270.
N-Acetylneuraminate <=> N-Acetyl-D-mannosamine. N-Acetylneuraminate <=> N-Acetyl-D-mannosamine + Pyruvate (R01811, EC 4.1.3.3). Catalysed by N-acetylneuraminate lyase: JNUCC6_03395.
L-2,4-Diaminobutanoate <=> 1,3-Diaminopropane. L-2,4-Diaminobutanoate <=> 1,3-Diaminopropane + CO2 (R07650, EC 4.1.1.86). Catalysed by L-2,4-diaminobutyrate decarboxylase: JNUCC6_00680, JNUCC6_13590.
Galactosylceramide <=> GM4. Galactosylceramide + N-Acetylneuraminate <=> GM4 + H2O (R04018, EC 3.2.1.18). Catalysed by sialidase-1: JNUCC6_03355.
Reduced FMN <=> FMN. Reduced FMN + NADP+ <=> FMN + NADPH + H+ (R05706, EC 1.5.1.38). Catalysed by FMN reductase: JNUCC6_13770, JNUCC6_17080; FMN reductase (NADPH): JNUCC6_16745.
L-Ribulose 5-phosphate <=> L-Ribulose. ATP + L-Ribulose <=> ADP + L-Ribulose 5-phosphate (R02439, EC 2.7.1.16). Catalysed by L-ribulokinase: JNUCC6_08315.
D-Galacturonate <=> D-Galactaro-1,5-lactone. D-Galacturonate + NAD+ <=> D-Galactaro-1,5-lactone + NADH + H+ (R10841, EC 1.1.1.203). Catalysed by uronate dehydrogenase: JNUCC6_04020.
5-Oxoproline <=> L-Glutamate. ATP + 5-Oxoproline + 2 H2O <=> ADP + Orthophosphate + L-Glutamate (R00251, EC 3.5.2.9). Catalysed by 5-oxoprolinase (ATP-hydrolysing) subunit A: JNUCC6_02875.
Propanoate <=> Propanoyl-CoA. ATP + Propanoate + CoA <=> AMP + Diphosphate + Propanoyl-CoA (R00925, EC 6.2.1.1). Catalysed by acetyl-CoA synthetase: JNUCC6_09780.
D-Tagatose 6-phosphate <=> D-Tagatose 1,6-bisphosphate. D-Tagatose 6-phosphate + ATP <=> D-Tagatose 1,6-bisphosphate + ADP (R03236, EC 2.7.1.11). Catalysed by 6-phosphofructokinase 1: pfkA.
D-Tagatose 1,6-bisphosphate <=> D-Glyceraldehyde 3-phosphate. D-Tagatose 1,6-bisphosphate <=> Glycerone phosphate + D-Glyceraldehyde 3-phosphate (R01069, EC 4.1.2.40). Catalysed by tagatose 1,6-diphosphate aldolase GatY/KbaY: JNUCC6_02315, JNUCC6_12505.
D-Tagatose 6-phosphate <=> D-Tagatose 1,6-bisphosphate. CTP + D-Tagatose 6-phosphate <=> CDP + D-Tagatose 1,6-bisphosphate (R03237, EC 2.7.1.11). Catalysed by 6-phosphofructokinase 1: pfkA.
D-Tagatose 6-phosphate <=> D-Tagatose 1,6-bisphosphate. UTP + D-Tagatose 6-phosphate <=> UDP + D-Tagatose 1,6-bisphosphate (R03238, EC 2.7.1.11). Catalysed by 6-phosphofructokinase 1: pfkA.
D-Tagatose 6-phosphate <=> D-Tagatose 1,6-bisphosphate. ITP + D-Tagatose 6-phosphate <=> IDP + D-Tagatose 1,6-bisphosphate (R03239, EC 2.7.1.11). Catalysed by 6-phosphofructokinase 1: pfkA.
myo-Inositol 4-phosphate <=> myo-Inositol. myo-Inositol 4-phosphate + H2O <=> myo-Inositol + Orthophosphate (R01186, EC 3.1.3.25). Catalysed by myo-inositol-1(or 4)-monophosphatase: JNUCC6_19260.
Glycerone <=> Glycerone phosphate. Phosphoenolpyruvate + Glycerone <=> Pyruvate + Glycerone phosphate (R01012, EC 2.7.1.121). Catalysed by phosphoenolpyruvate---glycerone phosphotransferase subunit DhaK: dhaK (JNUCC6_03505); phosphoenolpyruvate---glycerone phosphotransferase subunit DhaL: dhaL (JNUCC6_03500); phosphoenolpyruvate---glycerone phosphotransferase subunit DhaM: JNUCC6_03495.
4-Aminobutyraldehyde <=> 4-Aminobutanoate. 4-Aminobutyraldehyde + NADP+ + H2O <=> 4-Aminobutanoate + NADPH + H+ (R01986, EC 1.2.1.3). Catalysed by aldehyde dehydrogenase (NAD+): JNUCC6_00820, JNUCC6_01965, JNUCC6_12420, JNUCC6_18895, JNUCC6_20805.
4-Aminobutyraldehyde <=> 4-Aminobutanoate. 4-Aminobutyraldehyde + NAD+ + H2O <=> 4-Aminobutanoate + NADH + H+ (R02549, EC 1.2.1.3). Catalysed by aldehyde dehydrogenase (NAD+): JNUCC6_00820, JNUCC6_01965, JNUCC6_12420, JNUCC6_18895, JNUCC6_20805.
Putrescine <=> N-Acetylputrescine. Acetyl-CoA + Putrescine <=> CoA + N-Acetylputrescine (R01154, EC 2.3.1.57). Catalysed by diamine N-acetyltransferase: JNUCC6_01335, JNUCC6_01805, JNUCC6_02810, JNUCC6_04465, JNUCC6_06095.
Putrescine <=> 4-Aminobutyraldehyde. Putrescine + Pyruvate <=> 4-Aminobutyraldehyde + L-Alanine (R08714, EC 2.6.1.113). Catalysed by putrescine---pyruvate transaminase: JNUCC6_16885.
5-Hydroxy-N-formylkynurenine <=> 5-Hydroxykynurenine. 5-Hydroxy-N-formylkynurenine + H2O <=> 5-Hydroxykynurenine + Formate (R04911, EC 3.5.1.9). Catalysed by arylformamidase: kynB.
3,4-Dihydroxymandelaldehyde <=> 3,4-Dihydroxyphenylethyleneglycol. 3,4-Dihydroxyphenylethyleneglycol + NAD+ <=> 3,4-Dihydroxymandelaldehyde + NADH + H+ (R04880, EC 1.1.1.1). Catalysed by alcohol dehydrogenase: JNUCC6_09605.
L-Glutamate 5-semialdehyde <=> L-Glutamate. L-Glutamate 5-semialdehyde + NAD+ + H2O <=> L-Glutamate + NADH + H+ (R00245, EC 1.2.1.88). Catalysed by 1-pyrroline-5-carboxylate dehydrogenase: pruA.
3'-Phosphoadenylyl sulfate <=> Adenylyl sulfate. 3'-Phosphoadenylyl sulfate + H2O <=> Adenylyl sulfate + Orthophosphate (R00508, EC 3.1.3.7). Catalysed by bifunctional oligoribonuclease and PAP phosphatase NrnA: JNUCC6_09720.
D-Galactose <=> D-Tagatose (R13545, EC 5.3.1.4). Catalysed by L-arabinose isomerase: JNUCC6_09130.
Raffinose <=> Sucrose. Raffinose + H2O <=> D-Galactose + Sucrose (R01103, EC 3.2.1.22). Catalysed by alpha-galactosidase: JNUCC6_21795; alpha-galactosidase: JNUCC6_21770.
Melibiose <=> D-Glucose. Melibiose + H2O <=> D-Galactose + D-Glucose (R01101, EC 3.2.1.22). Catalysed by alpha-galactosidase: JNUCC6_21795; alpha-galactosidase: JNUCC6_21770.
D-Gal alpha 1->6D-Gal alpha 1->6D-Glucose <=> D-Galactose. D-Gal alpha 1->6D-Gal alpha 1->6D-Glucose + H2O <=> D-Galactose + Melibiose (R05549, EC 3.2.1.22). Catalysed by alpha-galactosidase: JNUCC6_21795; alpha-galactosidase: JNUCC6_21770.
Raffinose <=> Stachyose. Stachyose + H2O <=> Raffinose + D-Galactose (R03634, EC 3.2.1.22). Catalysed by alpha-galactosidase: JNUCC6_21795; alpha-galactosidase: JNUCC6_21770.
sn-Glycerol 3-phosphate <=> Glycerone phosphate. sn-Glycerol 3-phosphate + NAD+ <=> Glycerone phosphate + NADH + H+ (R00842, EC 1.1.1.94). Catalysed by glycerol-3-phosphate dehydrogenase (NAD(P)+): JNUCC6_21225.
sn-Glycerol 3-phosphate <=> Glycerone phosphate. sn-Glycerol 3-phosphate + NADP+ <=> Glycerone phosphate + NADPH + H+ (R00844, EC 1.1.1.94). Catalysed by glycerol-3-phosphate dehydrogenase (NAD(P)+): JNUCC6_21225.
sn-Glycerol 3-phosphate <=> Glycerol. ATP + Glycerol <=> ADP + sn-Glycerol 3-phosphate (R00847, EC 2.7.1.30). Catalysed by glycerol kinase: glpK (JNUCC6_13060).
sn-Glycerol 3-phosphate <=> Glycerone phosphate. sn-Glycerol 3-phosphate + FAD <=> Glycerone phosphate + FADH2 (R00848, EC 1.1.5.3). Catalysed by glycerol-3-phosphate dehydrogenase: JNUCC6_20365.
sn-Glycerol 3-phosphate <=> 1-Acyl-sn-glycerol 3-phosphate. Acyl phosphate + sn-Glycerol 3-phosphate <=> 1-Acyl-sn-glycerol 3-phosphate + Orthophosphate (R12241, EC 2.3.1.275). Catalysed by acyl phosphate:glycerol-3-phosphate acyltransferase: plsY (JNUCC6_03650), JNUCC6_17015.
1,2-Diacyl-sn-glycerol <=> Phosphatidate. ATP + 1,2-Diacyl-sn-glycerol <=> ADP + Phosphatidate (R02240, EC 2.7.1.107). Catalysed by diacylglycerol kinase (ATP): JNUCC6_12105.
